Tyrosine, Tryptophan, and Phenylalanine Metabolism in an organism or community that the file does not name
Subsystem of S_sonnei (behzadk/ParaGEM), a genome-scale metabolic model of an organism or community that the file does not name. It holds 22 reactions and 26 genes.
The model file names no subsystems; reactions are grouped by the subsystem or pathway that their identifiers have in BiGG, VMH, KEGG or MetaCyc, so a group may be only a fragment of its pathway.

reaction | equation | compartment | EC | gene rule | PMID
DDPA: 3-deoxy-D-arabino-heptulosonate 7-phosphate synthetase | D-Erythrose 4-phosphate + H2O + Phosphoenolpyruvate → 2-Dehydro-3-deoxy-D-arabino-heptonate 7-phosphate + Phosphate | cytosol | 2.5.1.54 | EFZ49641_1 or EFZ53514_1 or EFZ54963_1 | -
DHQS: 3-dehydroquinate synthase | 2-Dehydro-3-deoxy-D-arabino-heptonate 7-phosphate → 3-Dehydroquinate + Phosphate | cytosol | 4.2.3.4 | EFZ50739_1 | -
DHQTi: 3-dehydroquinate dehydratase, irreversible | 3-Dehydroquinate → 3-Dehydroshikimate + H2O | cytosol | 4.2.1.10 | EFZ54944_1 | -
SHK3Dr: Shikimate dehydrogenase | 3-Dehydroshikimate + H+ + NADPH ⇌ NADP+ + Shikimate | cytosol | 1.1.1.282 | EFZ50637_1 or EFZ54943_1 | -
SHKK: Shikimate kinase | ATP + Shikimate → ADP + H+ + Shikimate 5-phosphate | cytosol | 2.7.1.71 | EFZ49985_1 or EFZ50740_1 | -
PSCVT: 3-phosphoshikimate 1-carboxyvinyltransferase | Phosphoenolpyruvate + Shikimate 5-phosphate ⇌ 5-O-(1-Carboxyvinyl)-3-phosphoshikimate + Phosphate | cytosol | 2.5.1.19 | EFZ51160_1 | -
CHORS: Chorismate synthase | 5-O-(1-Carboxyvinyl)-3-phosphoshikimate → Chorismate + Phosphate | cytosol | 4.2.3.5 | EFZ54177_1 | -
ANS: Anthranilate synthase | Chorismate + L-Glutamine → Anthranilate + L-Glutamate + H+ + Pyruvate | cytosol | 4.1.3.27 | (EFZ53923_1 and EFZ54001_1) or (EFZ54001_1 and EFZ54002_1) | -
ANPRT: Anthranilate phosphoribosyltransferase | Anthranilate + 5-Phospho-alpha-D-ribose 1-diphosphate → Diphosphate + N-(5-Phospho-D-ribosyl)anthranilate | cytosol | 2.4.2.18 | EFZ51504_1 or EFZ54001_1 | -
PRAIi: Phosphoribosylanthranilate isomerase (irreversible) | N-(5-Phospho-D-ribosyl)anthranilate → 1-(2-Carboxyphenylamino)-1-deoxy-D-ribulose 5-phosphate | cytosol | 5.3.1.24 | EFZ54000_1 | -
IGPS: Indole-3-glycerol-phosphate synthase | 1-(2-Carboxyphenylamino)-1-deoxy-D-ribulose 5-phosphate + H+ → C'-(3-Indolyl)-glycerol 3-phosphate + CO2 + H2O | cytosol | 4.1.1.48 | EFZ54000_1 | -
TRPS1: Tryptophan synthase (indoleglycerol phosphate) | C'-(3-Indolyl)-glycerol 3-phosphate + L-Serine → Glyceraldehyde 3-phosphate + H2O + L-Tryptophan | cytosol | 4.2.1.20 | EFZ53998_1 and EFZ53999_1 | -
TRPS3: Tryptophan synthase (indoleglycerol phosphate) | C'-(3-Indolyl)-glycerol 3-phosphate → Glyceraldehyde 3-phosphate + Indole | cytosol | 4.2.1.20 | EFZ53998_1 and EFZ53999_1 | -
TRPS2: Tryptophan synthase (indole) | Indole + L-Serine → H2O + L-Tryptophan | cytosol | 4.2.1.20 | EFZ53998_1 and EFZ53999_1 | -
PHETA1: Phenylalanine transaminase | 2-Oxoglutarate + L-Phenylalanine ⇌ L-Glutamate + Phenylpyruvate | cytosol | 2.6.1.9 | EFZ49851_1 or EFZ50349_1 or EFZ51188_1 or EFZ53328_1 or EFZ55291_1 | -
TYRTA: Tyrosine transaminase | 2-Oxoglutarate + L-Tyrosine ⇌ 3-(4-Hydroxyphenyl)pyruvate + L-Glutamate | cytosol | 2.6.1.1, 2.6.1.5, 2.6.1.57 | EFZ49851_1 or EFZ50349_1 or EFZ51188_1 or EFZ55291_1 | -
IOR2b: Indolepyruvate ferredoxin oxidoreductase (phenylpyvurate) | CoA + Phenylpyruvate + Ferredoxin (oxidized form 4:2) ⇌ CO2 + H+ + Phenylacetyl-CoA + Ferredoxin (reduced form 4:2) | cytosol | - | - | -
CHORM: Chorismate mutase | Chorismate → Prephenate | cytosol | 5.4.99.5 | EFZ53512_1 or EFZ53513_1 | -
PPND: Prephenate dehydrogenase | NAD+ + Prephenate → 3-(4-Hydroxyphenyl)pyruvate + CO2 + NADH | cytosol | 1.3.1.12 | EFZ53513_1 | -
PPNDH: Prephenate dehydratase | H+ + Prephenate → CO2 + H2O + Phenylpyruvate | cytosol | 4.2.1.91 | EFZ53512_1 | -
QUINDH: Quinate dehydrogenase | NAD+ + Quinate ⇌ 3-Dehydroquinate + 2 H+ + NADH | cytosol | 1.1.1.282 | EFZ54943_1 | -
TYRPpp: Phospho-L-tyrosine phosphatase (periplasmic) | H2O + Phosphotyrosine → Phosphate + L-Tyrosine | periplasm | - | EFZ50347_1 | -

Genes: EFZ51504_1, EFZ54001_1, EFZ53923_1, EFZ54002_1, EFZ53512_1, EFZ53513_1, EFZ54177_1, EFZ49641_1, EFZ53514_1, EFZ54963_1, EFZ50739_1, EFZ54944_1, EFZ54000_1, EFZ49851_1, EFZ50349_1, EFZ51188_1, EFZ53328_1, EFZ55291_1, EFZ51160_1, EFZ54943_1, EFZ50637_1, EFZ49985_1, EFZ50740_1, EFZ53998_1, EFZ53999_1, EFZ50347_1